Alanine, aspartate and glutamate metabolism in Lactobacillus sp. HMSC073D04
Subsystem of Lactobacillus sp. HMSC073D04 (Tjmoutinho/Lactobacillus), a genome-scale metabolic model of Lactobacillus sp. HMSC073D04. It holds 12 reactions and 13 genes.
The model file names no subsystems; reactions are grouped by the subsystem or pathway that their identifiers have in BiGG, VMH, KEGG or MetaCyc, so a group may be only a fragment of its pathway.

1. Succinate-semialdehyde:NADP+ oxidoreductase, EC 1.2.1.16, 1.2.1.79
   H2O + NADP + 4-Oxobutanoate -> NADPH + Succinate + 2 H+  (cytosol)
   Genes: 1739528_._3_._peg_._1389

2. N-Acetyl-L-aspartate amidohydrolase, EC 3.5.1.15
   H2O + N-Acetyl-L-aspartate <-> Acetate + L-Aspartate  (cytosol)
   Genes: 1739528_._3_._peg_._793

3. L-Aspartate:2-oxoglutarate aminotransferase, EC 2.6.1.1
   2-Oxoglutarate + L-Aspartate <-> L-Glutamate + Oxaloacetate  (cytosol)
   Genes: 1739528_._3_._peg_._1737 or 1739528_._3_._peg_._95

4. L-Glutamate:ammonia ligase (ADP-forming), EC 6.3.1.2
   ATP + NH3 + L-Glutamate -> ADP + Phosphate + L-Glutamine + H+  (cytosol)
   Genes: 1739528_._3_._peg_._1899

5. L-Glutamate:NADP+ oxidoreductase (transaminating), EC 1.4.1.13
   NADP + 2 L-Glutamate <-> NADPH + 2-Oxoglutarate + L-Glutamine + H+  (cytosol)
   Genes: 1739528_._3_._peg_._1652 and 1739528_._3_._peg_._1653

6. L-Glutamate:NADP+ oxidoreductase (deaminating), EC 1.4.1.3, 1.4.1.4
   H2O + NADP + L-Glutamate <-> NADPH + NH3 + 2-Oxoglutarate + H+  (cytosol)
   Genes: 1739528_._3_._peg_._2053

7. L-Citrulline:L-aspartate ligase (AMP-forming), EC 6.3.4.5
   ATP + L-Aspartate + Citrulline <-> PPi + AMP + 2 H+ + L-Argininosuccinate  (cytosol)
   Genes: 1739528_._3_._peg_._737

8. 2-(Nomega-L-arginino)succinate arginine-lyase (fumarate-forming), EC 4.3.2.1
   L-Argininosuccinate <-> L-Arginine + Fumarate  (cytosol)
   Genes: 1739528_._3_._peg_._736

9. L-Aspartate ammonia-lyase, EC 3.5.1.38, 4.3.1.1
   L-Aspartate <-> NH3 + Fumarate  (cytosol)
   Genes: 1739528_._3_._peg_._2076

10. Succinate-semialdehyde:NAD+ oxidoreductase, EC 1.2.1.16, 1.2.1.24
   H2O + NAD + 4-Oxobutanoate -> NADH + Succinate + 2 H+  (cytosol)
   Genes: 1739528_._3_._peg_._1389

11. Carbon-dioxide:ammonia ligase (ADP-forming,carbamate-phosphorylating), EC 6.3.4.16, 6.3.4.16-
   H2O + 2 ATP + CO2 + NH3 <-> 2 ADP + Phosphate + 3 H+ + Carbamoylphosphate  (cytosol)
   Genes: 1739528_._3_._peg_._1636

12. L-Asparagine amidohydrolase, EC 3.5.1.1, 3.5.1.38
   H2O + L-Asparagine -> NH3 + L-Aspartate  (cytosol)
   Genes: 1739528_._3_._peg_._532

Genes: 1739528_._3_._peg_._1389, 1739528_._3_._peg_._736, 1739528_._3_._peg_._793, 1739528_._3_._peg_._1899, 1739528_._3_._peg_._1636, 1739528_._3_._peg_._2053, 1739528_._3_._peg_._1737, 1739528_._3_._peg_._95, 1739528_._3_._peg_._737, 1739528_._3_._peg_._1652, 1739528_._3_._peg_._1653, 1739528_._3_._peg_._532, 1739528_._3_._peg_._2076